Eggerthella_lenta_DSM11767 (turnbaughlab/2022_Elenta_metabolicReconstructions): genome-scale metabolic model of Eggerthella lenta
File Eggerthella_lenta_DSM11767.mat in the GitHub repository turnbaughlab/2022_Elenta_metabolicReconstructions.
Eggerthella_lenta_DSM_11767.mat

The model has 1205 reactions, 1198 metabolites and 1381 genes. Metabolites by compartment: cytosol 1075, extracellular space 123.

Subsystems (reactions, genes):
- Glycerophospholipid metabolism: 149, 52
- Fatty acid synthesis: 112, 32
- Transport, extracellular: 106, 135
- Exchange/demand reaction: 106, 209
- Cell wall biosynthesis: 51, 60
- Nucleotide interconversion: 49, 48
- Reactions with no subsystem: 33, 122
- Valine, leucine, and isoleucine metabolism: 25, 30
- Glycolysis/gluconeogenesis: 23, 42
- Exchange: 22, 0
- Folate metabolism: 21, 22
- Arginine and proline metabolism: 21, 48
- Xenobiotics metabolism: 19, 16
- Peptide metabolism: 18, 8
- Pyruvate metabolism: 17, 40
- Terpenoid backbone biosynthesis: 17, 22
- Histidine metabolism: 16, 32
- Citric acid cycle: 15, 92
- Ubiquinone and other terpenoid-quinone biosynthesis: 14, 10
- Aminosugar metabolism: 14, 42
- Methionine and cysteine metabolism: 14, 26
- Glycine, serine, alanine, and threonine metabolism: 14, 36
- Phenylalanine metabolism: 13, 27
- NAD metabolism: 13, 20
- Purine catabolism: 12, 24
- Flavonoid, isoflavonoid, and polyphenol metabolism: 12, 12
- Pentose phosphate pathway: 12, 24
- CoA synthesis: 11, 22
- Vitamin B12 metabolism: 11, 6
- Purine synthesis: 11, 20
- Pyrimidine catabolism: 10, 10
- Propanoate metabolism: 9, 26
- Tryptophan metabolism: 9, 8
- Pyrimidine synthesis: 9, 42
- Glutamate metabolism: 9, 17
- Thiamine metabolism: 8, 24
- Miscellaneous: 8, 10
- Glyoxylate and dicarboxylate metabolism: 7, 54
- Tyrosine metabolism: 7, 14
- Vitamin B6 metabolism: 7, 14
- Urea cycle: 7, 18
- Alanine and aspartate metabolism: 7, 15
- Fructose and mannose metabolism: 7, 14
- Lysine metabolism: 6, 11
- Glutathione metabolism: 6, 10
- Wood-Ljungdahl Pathway: 6, 0
- Heme synthesis: 6, 14
- Galactose metabolism: 6, 14
- Pentose and glucuronate interconversions: 5, 26
- beta-Alanine metabolism: 5, 8
- Fatty acid oxidation: 5, 12
- Cholesterol metabolism: 5, 6
- Vitamin B2 metabolism: 5, 10
- Unassigned: 5, 8
- Phenylpropanoid biosynthesis: 4, 2
- Nucleotide sugar metabolism: 3, 10
- Drug metabolism: 3, 2
- Others: 3, 10
- Nucleotide salvage pathway: 3, 6
- Nitrogen metabolism: 3, 16
- Vitamin A metabolism: 3, 4
- Sulfur metabolism: 3, 10
- Starch and sucrose metabolism: 3, 4
- Zeatin biosynthesis: 2, 2
- Aminobenzoate degradation: 2, 4
- Tetrahydrobiopterin metabolism: 2, 6
- Sphingolipid metabolism: 2, 2
- Atrazine degradation: 2, 6
- tRNA Charging: 2, 4
- Inositol phosphate metabolism: 2, 6
- Histone phosphorylation: 2, 4
- Limonene and pinene degradation: 2, 2
- ROS detoxification: 2, 4
- Carbon fixation pathways in prokaryotes: 1, 6
- Plant polysaccharide degradation: 1, 2
- Butanoate metabolism: 1, 4
- Phosphonate and phosphinate metabolism: 1, 2
- Biotin metabolism: 1, 8
- Benzoate degradation: 1, 4
- Squalene and cholesterol synthesis: 1, 2
- N-glycan degradation: 1, 2
- Ascorbate and aldarate metabolism: 1, 2
- Geraniol degradation: 1, 2
- Glycosphingolipid metabolism: 1, 2
- Arachidonic acid metabolism: 1, 2
- Naphthalene degradation: 1, 2
- beta-alanine metabolism: 1, 2
- Cyanoamino acid metabolism: 1, 2
- Aminophosphonate metabolism: 1, 2
- Oxidative phosphorylation: 1, 2
- Carbon fixation in photosynthetic organisms: 1, 2
- Isoquinoline alkaloid biosynthesis: 1, 2
- Selenoamino acid metabolism: 1, 2
- Taurine and hypotaurine metabolism: 1, 2
- Bile acid synthesis: 1, 2